reduced_model_CF_WT_P2_Bio143 (LewisLabUCSD/iCHO3K): PYRUVATE METABOLISM
Organism: an organism or community that the file does not name
20 reactions and 32 genes.

1. hydroxyacylglutathione hydrolase, mitochondrial, EC 3.1.2.6
   h2o + (r)-s-lactoylglutathionate(1-) -> H+ + reduced glutathione + (r)-lactate  (mitochondrion)
   Genes: Hagh

2. lactaldehyde dehydrogenase, mitochondrial
   h2o + NAD+ + (s)-lactaldehyde -> 2 H+ + NADH + (s)-lactate  (mitochondrion)
   Genes: Aldh6a1 or Aldh5a1 or Aldh4a1 or Aldh18a1 or Aldh2 or Aldh1b1

3. malic enzyme (NAD), mitochondrial, EC 1.1.1.38, 1.1.1.39
   NAD+ + (s)-malate(2-) -> pyruvate + NADH + co2  (mitochondrion)
   Genes: Me2

4. malic enzyme (NADP), EC 1.1.1.40
   NADP+ + (s)-malate(2-) -> co2 + NADPH + pyruvate  (cytosol)
   Genes: Me1

5. malic enzyme (NADP), mitochondrial, EC 1.1.1.40
   NADP+ + (s)-malate(2-) -> pyruvate + co2 + NADPH  (mitochondrion)
   Genes: Me3 or Me2

6. methyglyoxylate synthase 2 (from g3p)
   glyceraldehyde 3-phosphate -> phosphate + methylglyoxal  (cytosol)

7. aldose reductase (methylglyoxal), EC 1.1.1, 1.1.1.-
   H+ + NADPH + methylglyoxal -> NADP+ + acetol cytosol  (cytosol)
   Genes: LOC100751755 or Akr1b1 or Akr1a1

8. aldose reductase (acetol)
   H+ + NADPH + acetol cytosol -> NADP+ + (s)-propane-1,2-diol  (cytosol)
   Genes: LOC100751755 or Akr1b1 or Akr1a1

9. alcohol dehydrogenase (L-1,2-propanediol)
   NAD+ + (s)-propane-1,2-diol -> H+ + NADH + (s)-lactaldehyde  (cytosol)
   Genes: LOC100767633 or LOC100756617 or LOC100760081 or LOC100767061 or Adh7 or Adh5 or Adhfe1 or LOC100773005

10. alcohol dehydrogenase (L-lactaldehyde), EC 1.1.1.21, 1.1.1.6, 1.1.1.78
   NAD+ + (s)-lactaldehyde -> H+ + NADH + methylglyoxal  (cytosol)
   Genes: LOC100767633 or LOC100756617 or LOC100760081 or LOC100767061 or Adh7 or Adh5 or Adhfe1 or LOC100773005

11. D-Lactaldehyde:NAD+ 1-oxidoreductase, EC 1.1.1.78, 1.1.1.79
   H+ + NADH + methylglyoxal -> NAD+ + (r)-lactaldehyde  (cytosol)
   Genes: Akr1b1

12. alcohol dehydrogenase (D-lactaldehyde)
   NAD+ + (r)-lactaldehyde -> H+ + NADH + methylglyoxal  (cytosol)
   Genes: LOC100767633 or LOC100756617 or LOC100760081 or LOC100767061 or Adh7 or Adh5 or Adhfe1 or LOC100773005

13. D-Lactaldehyde:NAD+ oxidoreductase (glutathione-formylating)
   NAD+ + reduced glutathione + (r)-lactaldehyde <-> H+ + NADH + (r)-s-lactoylglutathionate(1-)  (cytosol)
   Genes: Adh5

14. hydroxyacylglutathione hydrolase, EC 3.1.2.6
   h2o + (r)-s-lactoylglutathionate(1-) -> H+ + reduced glutathione + (r)-lactate  (cytosol)
   Genes: Hagh

15. lactaldehyde dehydrogenase, EC 1.2.1.23, 1.2.1.3
   h2o + NAD+ + (r)-lactaldehyde -> 2 H+ + NADH + (r)-lactate  (cytosol)
   Genes: LOC100756470 or Aldh1a3 or LOC100755596 or LOC100757658 or LOC100757371 or Aldh7a1 or Aldh9a1 or Aldh3b2 or Aldh1a2

16. Propane-1,2-diol:NAD+ 1-oxidoreductase
   H+ + NADH + (r)-lactaldehyde -> NAD+ + (r)-propane-1,2-diol  (cytosol)
   Genes: Akr1b1

17. alcohol dehydrogenase (D-1,2-propanediol), EC 1.1.1.77
   NAD+ + (r)-propane-1,2-diol -> H+ + NADH + (r)-lactaldehyde  (cytosol)
   Genes: LOC100767633 or LOC100756617 or LOC100760081 or LOC100767061 or Adh7 or Adh5 or Adhfe1 or LOC100773005

18. Propane-1,2-diol:NADP+ 1-oxidoreductase, EC 1.1.1
   H+ + NADPH + (r)-lactaldehyde -> NADP+ + (r)-propane-1,2-diol  (cytosol)
   Genes: Akr1a1 or LOC100757262 or Akr1b8 or Akr1b1

19. Propane-1, 2-Diol:NAD+ 1-Oxidoreductase
   H+ + NADPH + (s)-lactaldehyde -> NADP+ + (r)-propane-1,2-diol  (cytosol)
   Genes: Akr1b1 or Akr1b8

20. lactaldehyde dehydrogenase, EC 1.2.1.22
   h2o + NAD+ + (s)-lactaldehyde -> 2 H+ + NADH + (s)-lactate  (cytosol)
   Genes: LOC100756470 or Aldh1a3 or LOC100755596 or LOC100757658 or LOC100757371 or Aldh7a1 or Aldh9a1 or Aldh3b2 or Aldh1a2